# Cardiolipin Biosynthesis CL(12:0/14:1(9Z)/16:1(11Z)/22:1(9Z)) (PW006666)

Organism: Saccharomyces cerevisiae S288C
Source: YMDB

## Proteins
Probable 1-acyl-sn-glycerol-3-phosphate acyltransferase (SLC1, YDL052C, P33333); Glycerol-3-phosphate O-acyltransferase 1 (GPT1, YBL011W, P32784); Glycerol-3-phosphate O-acyltransferase 2 (GPT2, YKR067W, P36148); Lysophospholipid acyltransferase (ALE1, YOR175C, Q08548); CDP-diacylglycerol--glycerol-3-phosphate 3-phosphatidyltransferase (PGS1, YCL004W, P25578); Phosphatidate cytidylyltransferase (CDS1, YBR029C, P38221); Cardiolipin synthase (CRD1, YDL142C, Q07560); Lipase 5 (TGL5, YOR081C, Q12043); Lipase 4 (TGL4, YKR089C, P36165); Phosphatidylglycerophosphatase GEP4, mitochondrial (GEP4, YHR100C, P38812); Taz1p (N1NWI7); Cld1p (N1P9W4); Mitochondrial distribution and morphology protein 35 (MDM35, YKL053C-A, O60200); Mitochondrial distribution and morphology protein 10 (MDM10, YAL010C, P18409); Maintenance of mitochondrial morphology protein 1 (MMM1, YLL006W, P41800); Mitochondrial distribution and morphology protein 34 (MDM34, YGL219C, P53083); Phosphatidate cytidylyltransferase, mitochondrial (TAM41, YGR046W, P53230); Protein UPS1, mitochondrial (UPS1, YLR193C, Q05776); Lysophosphatidic acid:oleoyl-CoA acyltransferase 1 (LOA1, YPR139C, Q06508); Mitochondrial distribution and morphology protein 12 (MDM12, YOL009C, Q92328)

## Metabolites
Coenzyme A; Glycerol 3-phosphate; Pyrophosphate; LPA(16:0/0:0); Cytidine triphosphate; Palmityl-CoA; Dihydroxyacetone phosphate; Cytidine monophosphate; NADPH; NADP; hexadec-2-enoyl-CoA; palmitoyl-CoA; hydron; water; phosphate; PA(16:0/16:1(9Z)); CL(12:0/14:1(9Z)/16:1(11Z)/22:1(9Z)); 1-MLCL(0:0/16:0/16:0/16:0); 2-MLCL(16:0/16:0/16:0/0:0); CDP-DG(12:0/14:1(9Z)); CDP-DG(16:1(11Z)/22:1(9Z)); PA(12:0/14:1(9Z)); PGP(16:0/16:0); PG(16:0/16:0); Glycerone phosphate

## Reactions of these enzymes among the pathway's metabolites
1. PA(12:0/14:1(9Z)) + Hydrogen Ion + Cytidine triphosphate => Pyrophosphate + CDP-DG(12:0/14:1(9Z)); enzyme: Phosphatidate cytidylyltransferase (CDS1), Phosphatidate cytidylyltransferase, mitochondrial (TAM41)
2. CDP-DG(12:0/14:1(9Z)) + Glycerol 3-phosphate => PGP(16:0/16:0) + Hydrogen Ion + Cytidine monophosphate; enzyme: CDP-diacylglycerol--glycerol-3-phosphate 3-phosphatidyltransferase (PGS1)
3. PGP(16:0/16:0) + water => phosphate + PG(16:0/16:0); enzyme: Phosphatidylglycerophosphatase GEP4, mitochondrial (GEP4)
4. PG(16:0/16:0) + CDP-DG(16:1(11Z)/22:1(9Z)) => Cytidine monophosphate + Hydrogen Ion + CL(12:0/14:1(9Z)/16:1(11Z)/22:1(9Z)); enzyme: Cardiolipin synthase (CRD1)
5. CL(12:0/14:1(9Z)/16:1(11Z)/22:1(9Z)) => 1-MLCL(0:0/16:0/16:0/16:0); enzyme: Cld1p (N1P9W4)
6. 2-MLCL(16:0/16:0/16:0/0:0) => CL(12:0/14:1(9Z)/16:1(11Z)/22:1(9Z)); enzyme: Taz1p (N1NWI7)